1055527.3 (emmamglass/PATHGENN): Taurine and hypotaurine metabolism
Organism: Helicobacter pylori ELS37
3 reactions and 7 genes.
The model file names no subsystems; reactions are grouped by the subsystem or pathway that their identifiers have in BiGG, VMH, KEGG or MetaCyc, so a group may be only a fragment of its pathway.
The model names genes by KEGG entries, such as hpe:HPELS_01070. These are probably homologs, not this organism's own genes.

reaction | equation | compartment | EC | gene rule | PMID
(5-L-Glutamyl)-Peptide:Taurine 5-Glutamyltransferase | Taurine + (5-L-Glutamyl)-peptide <-> 5-Glutamyl-taurine + Peptide | cytosol | 2.3.2.2 | hpe:HPELS_01070 | -
Acetate Kinase (Ec:2.7.2.1) | ATP + Acetate <-> ADP + Acetylphosphate | cytosol | 2.7.2.1, 2.7.2.15 | hpy:HP0903m or hpyo:HPOK113_0910 or hpm:HPSJM_04590 | -
Acetyl-Coa:Phosphate Acetyltransferase | Phosphate + Acetyl-CoA <-> CoA + Acetylphosphate | cytosol | 2.3.1.8 | hpj:jhp_0841 or heb:U063_0771 or hcn:HPB14_04405 | -